Cardiolipin Biosynthesis CL(i-12:0/13:0/14:0/i-21:0) (SMP0669411)

Organism: Rattus norvegicus
Category: Metabolite Pathway / Metabolic
Propagated by homology from SMP0227896

Description:
Cardiolipin (CL) is an important component of the inner mitochondrial membrane where it constitutes about 20% of the total lipid composition. It is essential for the optimal function of numerous enzymes that are involved in mitochondrial energy metabolism (Wikipedia). Cardiolipin biosynthesis occurs mainly in the mitochondria, but there also exists an alternative synthesis route for CDP-diacylglycerol that takes place in the endoplasmic reticulum. This second route may supplement this pathway. All membrane-localized enzymes are coloured dark green in the image. First, dihydroxyacetone phosphate (or glycerone phosphate) from glycolysis is used by the cytosolic enzyme glycerol-3-phosphate dehydrogenase [NAD(+)] to synthesize sn-glycerol 3-phosphate. Second, the mitochondrial outer membrane enzyme glycerol-3-phosphate acyltransferase esterifies an acyl-group to the sn-1 position of sn-glycerol 3-phosphate to form 1-acyl-sn-glycerol 3-phosphate (lysophosphatidic acid or LPA). Third, the enzyme 1-acyl-sn-glycerol-3-phosphate acyltransferase converts LPA into phosphatidic acid (PA or 1,2-diacyl-sn-glycerol 3-phosphate) by esterifying an acyl-group to the sn-2 position of the glycerol backbone. PA is then transferred to the inner mitochondrial membrane to continue cardiolipin synthesis. Fourth, magnesium-dependent phosphatidate cytidylyltransferase catalyzes the conversion of PA into CDP-diacylglycerol. Fifth, CDP-diacylglycerol--glycerol-3-phosphate 3-phosphatidyltransferase synthesizes phosphatidylglycerophosphate (PGP). Sixth, phosphatidylglycerophosphatase and protein-tyrosine phosphatase dephosphorylates PGP to form phosphatidylglycerol (PG). Last, cardiolipin synthase catalyzes the synthesis of cardiolipin by transferring a phosphatidyl group from a second CDP-diacylglycerol to PG. It requires a divalent metal cation cofactor.

References:
PMID 15057822, PMID 22673903, PMID 15489334, PMID 15632090